Organism: Bradyrhizobium elkanii USDA 76
Category: Metabolite Pathway / Metabolic
Propagated by homology from SMP0653515

Summary
The metabolism of 1-Acyl-sn-glycero-3-phosphoethanolamine compounds represents a tightly coordinated sequence of biosynthetic and degradative processes that connect lipid metabolism with central carbon pathways such as glycolysis. The pathway typically begins with the formation of glycerol 3-phosphate, generated through the NADPH-dependent reduction of dihydroxyacetone phosphate (DHAP) by glycerol-3-phosphate dehydrogenase, linking the lipid pathway to glycolytic intermediates. This glycerol 3-phosphate then serves as a foundational scaffold for phospholipid biosynthesis. In the first acylation step, glycerol-3-phosphate acyltransferase transfers an acyl group from a corresponding acyl-CoA (such as lauroyl-, myristoyl-, or palmitoyl-CoA) to the sn-1 position, producing a lysophosphatidic acid (LysoPA) species. A second acyl chain, typically unsaturated, is added at the sn-2 position by 1-acylglycerol-3-phosphate O-acyltransferase, forming a fully acylated phosphatidic acid (PA). This PA is then activated by CDP-diglyceride synthetase using cytidine triphosphate (CTP) to yield CDP-diacylglycerol (CDP-DG), a key intermediate in the biosynthesis of phospholipids. Through the action of phosphatidylserine synthase, L-serine is incorporated to form phosphatidylserine (PS), which is subsequently decarboxylated by phosphatidylserine decarboxylase to produce phosphatidylethanolamine (PE). This PE can then undergo N-acylation of its ethanolamine headgroup, catalyzed by phospholipase A1, which transfers an additional acyl group (often saturated) from an acyl-CoA to form 1-Acyl-sn-glycero-3-phosphoethanolamine (N-acyl-PE). At this point, the N-acyl-PE molecule may function as a membrane-associated signaling or structural lipid. However, it can also be routed back into central metabolism. Glycerophosphoryl diester phosphodiesterase hydrolyzes the compound to yield 1-acyl-sn-glycerol 3-phosphate, ethanolamine, and a proton. The liberated ethanolamine is further catabolized by ethanolamine ammonia-lyase, which converts it into acetaldehyde and ammonia. Acetaldehyde is then oxidized by acetaldehyde dehydrogenase in the presence of NAD⁺ and Coenzyme A to form acetyl-CoA, a core metabolic intermediate that feeds directly into the TCA cycle or glycolysis via the acetyl-CoA.

Pathway: 2-Acyl-sn-glycero-3-phosphoethanolamine (N-C14:0) metabolism (SMP0679241)